MIT1002_2OrMore_SEED_model (C-CoMP-STC/GEM-mit1002): Reactions with no subsystem (part 2 of 2)
Organism: Alteromonas macleodii
214 reactions and 82 genes.

102. anteisoheptadecanoyl-phosphatidate cytidylyltransferase (rxn10221_c0), EC 2.7.7.41
   CTP + 1,2-dianteisoheptadecanoyl-sn-glycerol 3-phosphate -> PPi + H+ + CDP-1,2-dianteisoheptadecanoylglycerol  (cytosol_0)
   Genes: MIT1002_01009

103. anteisoheptadecanoyl-CDPdiacylglycerol:sn-glycerol-3-phosphate 3-phosphatidyltransferase (rxn10260_c0), EC 2.7.8.5
   Glycerol-3-phosphate + CDP-1,2-dianteisoheptadecanoylglycerol <-> CMP + Dianteisoheptadecanoylphosphatidylglycerophosphate  (cytosol_0)
   Genes: MIT1002_02152

104. anteisoheptadecanoyl-Phosphatidylglycerophosphate phosphohydrolase (rxn10266_c0), EC 3.1.3.27
   H2O + Dianteisoheptadecanoylphosphatidylglycerophosphate -> Phosphate + H+ + Dianteisoheptadecanoylphosphatidylglycerol  (cytosol_0)
   Genes: MIT1002_02694

105. glycerol 3 phosphate acyl coa acyltransferase 16 0 (rxn10202_c0), EC 2.3.1.15
   H+ + Glycerol-3-phosphate + Palmitoyl-CoA -> CoA + 1-hexadecanoyl-sn-glycerol 3-phosphate  (cytosol_0)
   Genes: MIT1002_04039

106. 1-hexadecanoyl-sn-glycerol 3-phosphate O-acyltransferase (n-C16:0) (rxn08086_c0), EC 2.3.1.51
   H+ + Palmitoyl-ACP + 1-hexadecanoyl-sn-glycerol 3-phosphate -> ACP + 1,2-dihexadecanoyl-sn-glycerol 3-phosphate  (cytosol_0)
   Genes: MIT1002_03188

107. CDP-diacylglycerol synthetase (n-C16:0) (rxn08309_c0), EC 2.7.7.41
   CTP + 1,2-dihexadecanoyl-sn-glycerol 3-phosphate -> PPi + H+ + CDP-1,2-dihexadecanoylglycerol  (cytosol_0)
   Genes: MIT1002_01009

108. palmitoyl-1-acylglycerol-3-phosphate O-acyltransferase (rxn10211_c0), EC 2.3.1.51
   Palmitoyl-CoA + 1-hexadecanoyl-sn-glycerol 3-phosphate -> CoA + 1,2-dihexadecanoyl-sn-glycerol 3-phosphate  (cytosol_0)
   Genes: MIT1002_03188

109. glycerol-3-phosphate acyltransferase (C16:1) (rxn08550_c0), EC 2.3.1.15
   2 H+ + Glycerol-3-phosphate + Hexadecenoyl-ACP -> ACP + 1-hexadec-9-enoyl-sn-glycerol 3-phosphate  (cytosol_0)
   Genes: MIT1002_04039

110. 1-hexadec-7-enoyl-sn-glycerol 3-phosphate O-acyltransferase (n-C16:1) (rxn08087_c0), EC 2.3.1.51
   H+ + Hexadecenoyl-ACP + 1-hexadec-9-enoyl-sn-glycerol 3-phosphate -> ACP + 1,2-dihexadec-9-enoyl-sn-glycerol 3-phosphate  (cytosol_0)
   Genes: MIT1002_03188

111. CDP-diacylglycerol synthetase (n-C16:1) (rxn08310_c0), EC 2.7.7.41
   CTP + 1,2-dihexadec-9-enoyl-sn-glycerol 3-phosphate -> PPi + H+ + CDP-1,2-dihexadec-9-enoylglycerol  (cytosol_0)
   Genes: MIT1002_01009

112. Phosphatidylglycerol synthase (n-C16:1) (rxn09112_c0), EC 2.7.8.5
   Glycerol-3-phosphate + CDP-1,2-dihexadec-9-enoylglycerol <-> CMP + Phosphatidylglycerophosphate dihexadec-9-enoyl  (cytosol_0)
   Genes: MIT1002_02152

113. phosphatidylglycerol phosphate phosphatase (n-C16:1) (rxn09105_c0), EC 3.1.3.27
   H2O + Phosphatidylglycerophosphate dihexadec-9-enoyl -> Phosphate + H+ + Phosphatidylglycerol dihexadec-9-enoyl  (cytosol_0)
   Genes: MIT1002_02694

114. Lysophospholipase L1 (2-acylglycerophosphotidate, n-C16:1) (periplasm) (rxn08800_c0), EC 3.1.1.5
   H2O + 1-hexadec-9-enoyl-sn-glycerol 3-phosphate <-> 2 H+ + Glycerol-3-phosphate + hexadecenoate  (cytosol_0)
   Genes: MIT1002_00479

115. glycerol-3-phosphate acyltransferase (C16:0) (rxn08549_c0), EC 2.3.1.15
   2 H+ + Glycerol-3-phosphate + Palmitoyl-ACP -> ACP + 1-hexadecanoyl-sn-glycerol 3-phosphate  (cytosol_0)
   Genes: MIT1002_04039

116. Lysophospholipase L1 (2-acylglycerophosphoglycerol, n-C16:1) (periplasm) (rxn08814_c0), EC 3.1.1.5
   H2O + 1-Acyl-sn-glycero-3-phosphoglycerol hexadec-9-enoyl <-> H+ + Glycerophosphoglycerol + hexadecenoate  (cytosol_0)
   Genes: MIT1002_00479

117. Glycerophosphodiester phosphodiesterase (Glycerophosphoglycerol) (rxn08669_c0), EC 3.1.4.46
   H2O + Glycerophosphoglycerol -> H+ + Glycerol-3-phosphate + Glycerol  (cytosol_0)
   Genes: MIT1002_00492

118. Lysophospholipase L2 (2-acylglycerophosphoglycerol, n-C12:0) (rxn08845_c0), EC 3.1.1.5
   H2O + 2-Acyl-sn-glycero-3-phosphoglycerol dodecanoyl <-> H+ + ddca + Glycerophosphoglycerol  (cytosol_0)
   Genes: MIT1002_00479

119. Lysophospholipase L1 (2-acylglycerophosphoethanolamine, n-C12:0) (periplasm) (rxn08803_c0), EC 3.1.1.5
   H2O + 1-Acyl-sn-glycero-3-phosphoethanolamine dodecanoyl <-> H+ + Glycerophosphoethanolamine + ddca  (cytosol_0)
   Genes: MIT1002_00479

120. Lysophospholipase L2 (2-acylglycerophosphoethanolamine, n-C18:1) (rxn08844_c0), EC 3.1.1.5
   H2O + 2-Acyl-sn-glycero-3-phosphoethanolamine octadec-11-enoyl <-> H+ + Glycerophosphoethanolamine + octadecenoate  (cytosol_0)
   Genes: MIT1002_00479

121. Lysophospholipase L2 (2-acylglycerophosphoethanolamine, n-C14:0) (rxn08839_c0), EC 3.1.1.5
   H2O + 2-Acyl-sn-glycero-3-phosphoethanolamine tetradecanoyl <-> H+ + Glycerophosphoethanolamine + Myristic acid  (cytosol_0)
   Genes: MIT1002_00479

122. Lysophospholipase L2 (2-acylglycerophosphoethanolamine, n-C18:0) (rxn08843_c0), EC 3.1.1.5
   H2O + 2-Acyl-sn-glycero-3-phosphoethanolamine (n-C18:0) <-> H+ + Glycerophosphoethanolamine + ocdca  (cytosol_0)
   Genes: MIT1002_00479

123. Lysophospholipase L1 (2-acylglycerophosphoethanolamine, n-C14:0) (periplasm) (rxn08804_c0), EC 3.1.1.5
   H2O + 1-Acyl-sn-glycero-3-phosphoethanolamine tetradecanoyl <-> H+ + Glycerophosphoethanolamine + Myristic acid  (cytosol_0)
   Genes: MIT1002_00479

124. Lysophospholipase L1 (2-acylglycerophosphoethanolamine, n-C16:0) (periplasm) (rxn08806_c0), EC 3.1.1.5
   H2O + 1-Acyl-sn-glycero-3-phosphoethanolamine hexadecanoyl <-> H+ + Palmitate + Glycerophosphoethanolamine  (cytosol_0)
   Genes: MIT1002_00479

125. Lysophospholipase L1 (2-acylglycerophosphoglycerol, n-C16:0) (periplasm) (rxn08813_c0), EC 3.1.1.5
   H2O + 1-Acyl-sn-glycero-3-phosphoglycerol hexadecanoyl <-> H+ + Palmitate + Glycerophosphoglycerol  (cytosol_0)
   Genes: MIT1002_00479

126. Lysophospholipase L2 (2-acylglycerophosphoglycerol, n-C16:0) (rxn08848_c0), EC 3.1.1.5
   H2O + 2-Acyl-sn-glycero-3-phosphoglycerol hexadecanoyl <-> H+ + Palmitate + Glycerophosphoglycerol  (cytosol_0)
   Genes: MIT1002_00479

127. Lysophospholipase L1 (2-acylglycerophosphoglycerol, n-C18:0) (periplasm) (rxn08815_c0), EC 3.1.1.5
   H2O + 1-Acyl-sn-glycero-3-phosphoglycerol octadecanoyl <-> H+ + ocdca + Glycerophosphoglycerol  (cytosol_0)
   Genes: MIT1002_00479

128. Lysophospholipase L2 (2-acylglycerophosphoglycerol, n-C18:0) (rxn08850_c0), EC 3.1.1.5
   H2O + 2-Acyl-sn-glycero-3-phosphoglycerol octadecanoyl <-> H+ + ocdca + Glycerophosphoglycerol  (cytosol_0)
   Genes: MIT1002_00479

129. Lysophospholipase L1 (2-acylglycerophosphoglycerol, n-C14:1) (periplasm) (rxn08812_c0), EC 3.1.1.5
   H2O + 1-Acyl-sn-glycero-3-phosphoglycerol tetradec-7-enoyl <-> H+ + Glycerophosphoglycerol + tetradecenoate  (cytosol_0)
   Genes: MIT1002_00479

130. Lysophospholipase L2 (2-acylglycerophosphoglycerol, n-C14:0) (rxn08846_c0), EC 3.1.1.5
   H2O + 2-Acyl-sn-glycero-3-phosphoglycerol tetradecanoyl <-> H+ + Glycerophosphoglycerol + Myristic acid  (cytosol_0)
   Genes: MIT1002_00479

131. Lysophospholipase L2 (2-acylglycerophosphoglycerol, n-C18:1) (rxn08851_c0), EC 3.1.1.5
   H2O + 2-Acyl-sn-glycero-3-phosphoglycerol octadec-11-enoyl <-> H+ + Glycerophosphoglycerol + octadecenoate  (cytosol_0)
   Genes: MIT1002_00479

132. Lysophospholipase L1 (2-acylglycerophosphoglycerol, n-C12:0) (periplasm) (rxn08810_c0), EC 3.1.1.5
   H2O + 1-Acyl-sn-glycero-3-phosphoglycerol dodecanoyl <-> H+ + ddca + Glycerophosphoglycerol  (cytosol_0)
   Genes: MIT1002_00479

133. Lysophospholipase L1 (2-acylglycerophosphoglycerol, n-C14:0) (periplasm) (rxn08811_c0), EC 3.1.1.5
   H2O + 1-Acyl-sn-glycero-3-phosphoglycerol tetradecanoyl <-> H+ + Glycerophosphoglycerol + Myristic acid  (cytosol_0)
   Genes: MIT1002_00479

134. Lysophospholipase L1 (2-acylglycerophosphoglycerol, n-C18:1) (periplasm) (rxn08816_c0), EC 3.1.1.5
   H2O + 1-Acyl-sn-glycero-3-phosphoglycerol octadec-11-enoyl <-> H+ + Glycerophosphoglycerol + octadecenoate  (cytosol_0)
   Genes: MIT1002_00479

135. Lysophospholipase L2 (2-acylglycerophosphoglycerol, n-C16:1) (rxn08849_c0), EC 3.1.1.5
   H2O + 2-Acyl-sn-glycero-3-phosphoglycerol hexadec-9-enoyl <-> H+ + Glycerophosphoglycerol + hexadecenoate  (cytosol_0)
   Genes: MIT1002_00479

136. Lysophospholipase L2 (2-acylglycerophosphoethanolamine, n-C16:1) (rxn08842_c0), EC 3.1.1.5
   H2O + 2-Acyl-sn-glycero-3-phosphoethanolamine hexadec-9-enoyl <-> H+ + Glycerophosphoethanolamine + hexadecenoate  (cytosol_0)
   Genes: MIT1002_00479

137. Lysophospholipase L1 (2-acylglycerophosphoethanolamine, n-C14:1) (periplasm) (rxn08805_c0), EC 3.1.1.5
   H2O + 1-Acyl-sn-glycero-3-phosphoethanolamine tetradec-7-enoyl <-> H+ + Glycerophosphoethanolamine + tetradecenoate  (cytosol_0)
   Genes: MIT1002_00479

138. 1-tetradec-7-enoyl-sn-glycerol 3-phosphate O-acyltransferase (n-C14:1) (rxn08085_c0), EC 2.3.1.51
   H+ + Tetradecenoyl-ACP + 1-tetradec-7-enoyl-sn-glycerol 3-phosphate -> ACP + 1,2-ditetradec-7-enoyl-sn-glycerol 3-phosphate  (cytosol_0)
   Genes: MIT1002_03188

139. CDP-diacylglycerol synthetase (n-C14:1) (rxn08308_c0), EC 2.7.7.41
   CTP + 1,2-ditetradec-7-enoyl-sn-glycerol 3-phosphate -> PPi + H+ + CDP-1,2-ditetradec-7-enoylglycerol  (cytosol_0)
   Genes: MIT1002_01009

140. 1-octadecanoyl-sn-glycerol 3-phosphate O-acyltransferase (n-C18:0) (rxn08088_c0), EC 2.3.1.51
   2 H+ + Octadecanoyl-ACP + 1-octadecanoyl-sn-glycerol 3-phosphate -> ACP + 1,2-dioctadecanoyl-sn-glycerol 3-phosphate  (cytosol_0)
   Genes: MIT1002_03188

141. 5 L glutamyl peptide Se Methylselenocysteine 5 glutamyltransferase (rxn06817_c0), EC 2.3.2.2
   H+ + Se-Methylselenocysteine + (5-L-Glutamyl)-peptide <-> 5-L-Glutamyl-Se-methylselenocysteine + Peptide  (cytosol_0)
   Genes: MIT1002_00419

142. Lactose galactohydrolase (rxn00816_c0), EC 3.2.1.108, 3.2.1.23
   H2O + LACT <-> D-Glucose + Galactose  (cytosol_0)
   Genes: MIT1002_00232

143. Amylomaltase (maltohexaose) (rxn08129_c0), EC 2.4.1.25
   Maltose + Maltohexaose <-> D-Glucose + Maltoheptaose  (cytosol_0)
   Genes: MIT1002_02400

144. Gal beta1 3GalNAc beta1 4Gal beta1 4Glc beta1 1Cer galactohydrolase (rxn03462_c0), EC 3.2.1.23
   H2O + GA1 <-> Galactose + GA2  (cytosol_0)
   Genes: MIT1002_00232

145. diacylglycerol kinase (n-C14:1) (rxn08296_c0), EC 2.7.1.107
   ATP + 1,2-Diacyl-sn-glycerol ditetradec-7-enoyl -> ADP + 1,2-ditetradec-7-enoyl-sn-glycerol 3-phosphate  (cytosol_0)
   Genes: MIT1002_00301

146. alpha amino acid NAD plus oxidoreductase deaminating (rxn05778_c0), EC 1.4.1.1, 1.4.1.10, 1.4.1.12
   H2O + NAD + alpha-Amino acid <-> NADH + NH3 + 2-Oxo acid  (cytosol_0)
   Genes: MIT1002_01151

147. alpha amino acid NADP plus oxidoreductase deaminating (rxn05779_c0), EC 1.4.1.1, 1.4.1.10, 1.4.1.12
   H2O + NADP + alpha-Amino acid <-> NADPH + NH3 + 2-Oxo acid  (cytosol_0)
   Genes: MIT1002_01151

148. Phosphatidylserine decarboxylase (n-C14:0) (rxn09198_c0), EC 4.1.1.65
   2 H+ + phosphatidylserine ditetradecanoyl -> CO2 + phosphatidylethanolamine ditetradecanoyl  (cytosol_0)
   Genes: MIT1002_00494

149. Phosphatidylserine decarboxylase (n-C18:0) (rxn09202_c0), EC 4.1.1.65
   2 H+ + phosphatidylserine dioctadecanoyl -> CO2 + phosphatidylethanolamine dioctadecanoyl  (cytosol_0)
   Genes: MIT1002_00494

150. reduced riboflavin NAD plus oxidoreductase (rxn08521_c0), EC 1.5.1.30, 1.5.1.41
   NADH + 2 H+ + Riboflavin <-> NAD + Reduced riboflavin  (cytosol_0)
   Genes: MIT1002_03616

151. ATP L selenomethione S adenosyltransferase (rxn03264_c0), EC 2.5.1.6
   H2O + ATP + Selenomethionine -> Phosphate + PPi + H+ + Se-Adenosylselenomethionine  (cytosol_0)
   Genes: MIT1002_00860

152. NAD kinase (dTTP) (rxn10060_c0), EC 2.7.1.23
   NAD + TTP -> NADP + H+ + dTDP  (cytosol_0)
   Genes: MIT1002_01445

153. FACOAL150(anteiso) (rxn05248_c0), EC 6.2.1.3
   ATP + CoA + fa4 -> PPi + AMP + fa4coa  (cytosol_0)
   Genes: MIT1002_02588 or MIT1002_00765 or MIT1002_02363

154. diacylglycerol kinase (n-C16:0) (rxn08297_c0), EC 2.7.1.107
   ATP + 1,2-Diacyl-sn-glycerol dihexadecanoyl -> ADP + 1,2-dihexadecanoyl-sn-glycerol 3-phosphate  (cytosol_0)
   Genes: MIT1002_00301

155. N-Acetylmuramoyl-Ala amidohydrolase (rxn02875_c0), EC 3.5.1.28
   H2O + N-Acetylmuramoyl-Ala <-> L-Alanine + N-Acetyl-D-muramoate  (cytosol_0)
   Genes: MIT1002_03791

156. Undecaprenyl-diphospho-N-acetylmuramoyl-(N-acetylglucosamine)- (rxn03406_c0), EC 6.3.1.2
   ATP + NH3 + Undecaprenyl-diphospho-N-acetylmuramoyl-(N-acetylglucosamine)-L-alanyl-D-glutamyl-L-lysyl-D-alanyl-D-alanine -> ADP + Phosphate + H+ + Undecaprenyl-diphospho-N-acetylmuramoyl-(N-acetylglucosamine)-L-alanyl-D-glutaminyl-L-lysyl-D-alanyl-D-alanine  (cytosol_0)
   Genes: MIT1002_03183

157. rxn03282 (rxn03282_c0), EC 1.1.1.1
   NAD + 5beta-Cholestane-3alpha,7alpha,26-triol <-> NADH + H+ + 3alpha,7alpha-Dihydroxy-5beta-cholestan-26-al  (cytosol_0)
   Genes: MIT1002_03255 or MIT1002_02315 or MIT1002_00636

158. isohexadecanoyl-phosphatidylserine decarboxylase (rxn10237_c0), EC 4.1.1.65
   2 H+ + Diisohexadecanoylphosphatidylserine -> CO2 + Diisohexadecanoylphosphatidylethanolamine  (cytosol_0)
   Genes: MIT1002_00494

159. murein D,D-carboxypeptidase (murein5p4p) (periplasm) (rxn08893_c0), EC 3.4.16.4
   H2O + two linked disacharide pentapeptide and tetrapeptide murein units (uncrosslinked, middle of chain) <-> D-Alanine + two linked disacharide tetrapeptide murein units (uncrosslinked, middle of chain)  (cytosol_0)
   Genes: MIT1002_01848

160. murein D,D-carboxypeptidase (murein5px4p) (periplasm) (rxn08890_c0), EC 3.4.16.4
   H2O + two disacharide linked murein units, pentapeptide crosslinked tetrapeptide (A2pm->D-ala) (middle of chain) <-> D-Alanine + two disacharide linked murein units, tetrapeptide corsslinked tetrapeptide (A2pm->D-ala) (middle of chain)  (cytosol_0)
   Genes: MIT1002_01848

161. glycogen synthase (ADPGlc) (rxn08615_c0), EC 2.4.1.21
   ADPglucose + glycogen(n-1) <-> ADP + Glycogen  (cytosol_0)
   Genes: MIT1002_00235

162. Ferrocytochrome-c:oxygen oxidoreductase (rxn00058_c0), EC 1.7.2.1, 1.9.3.1
   O2 + 4 H+ + 4 Cytochrome c2+ -> 2 H2O + 4 Cytochrome c3+  (cytosol_0)
   Genes: MIT1002_04034 or MIT1002_04151 or MIT1002_04035 or MIT1002_04032

163. Acetyl-CoA:maltose O-acetyltransferase (rxn01133_c0), EC 2.3.1.79
   Acetyl-CoA + Maltose -> CoA + Acetyl-maltose  (cytosol_0)
   Genes: MIT1002_01437

164. ATP:adenylylsulfate 3'-phosphotransferase (rxn03372_c0), EC 2.7.1.25
   ATP + Adenylylselenate <-> ADP + H+ + 3'-Phosphoadenylylselenate  (cytosol_0)
   Genes: MIT1002_01273

165. Phosphatidylserine decarboxylase (n-C12:0) (rxn09197_c0), EC 4.1.1.65
   2 H+ + phosphatidylserine didodecanoyl -> CO2 + phosphatidylethanolamine didodecanoyl  (cytosol_0)
   Genes: MIT1002_00494

166. Secondary_alcohol:NAD+ oxidoreductase (rxn05872_c0), EC 1.1.1.1
   NAD + Secondary alcohol <-> NADH + H+ + Ketone  (cytosol_0)
   Genes: MIT1002_00636 or MIT1002_02315 or MIT1002_03255

167. FACOAL170(anteiso) (rxn05251_c0), EC 6.2.1.3
   ATP + CoA + fa12 -> PPi + AMP + fa12coa  (cytosol_0)
   Genes: MIT1002_02363 or MIT1002_00765 or MIT1002_02588

168. anteisopentadecanoyl-phosphatidylserine decarboxylase (rxn10236_c0), EC 4.1.1.65
   2 H+ + Dianteisopentadecanoylphosphatidylserine -> CO2 + Dianteisopentadecanoylphosphatidylethanolamine  (cytosol_0)
   Genes: MIT1002_00494

169. dTDP-6-deoxy-L-mannose:NADP+ 4-oxidoreductase (rxn03269_c0), EC 1.1.1.133
   NADP + GDP-L-rhamnose <-> NADPH + H+ + GDP-4-oxo-L-rhamnose  (cytosol_0)
   Genes: MIT1002_03558

170. Phosphatidylserine decarboxylase (n-C16:1) (rxn09201_c0), EC 4.1.1.65
   2 H+ + phosphatidylserine dihexadec-9-enoyl -> CO2 + phosphatidylethanolamine dihexadec-9enoyl  (cytosol_0)
   Genes: MIT1002_00494

171. 6-(2-Amino-2-carboxyethyl)-7,8-dioxo-7,8-dihydroquinoline-2,4- (rxn05086_c0), EC 1.3.3.11
   3 O2 + 6-(2-Amino-2-carboxyethyl)-7,8-dioxo-7,8-dihydroquinoline-2,4- dicarboxylate -> 2 H2O + 2 H2O2 + H+ + Pyrroloquinoline-quinone  (cytosol_0)
   Genes: MIT1002_03287

172. rxn03431 (rxn03431_c0), EC 1.1.2.8
   PQQH2 + 2-Propyn-1-al <-> Pyrroloquinoline-quinone + NA 1986  (cytosol_0)
   Genes: MIT1002_03279 or MIT1002_01197

173. isohexadecanoyl-Diacylglycerol kinase (rxn10258_c0), EC 2.7.1.107
   ATP + 1,2-Diisohexadecanoyl-sn-glycerol -> ADP + 1,2-diisohexadecanoyl-sn-glycerol 3-phosphate  (cytosol_0)
   Genes: MIT1002_00301

174. Lysophospholipase L2 (2-acylglycerophosphoglycerol, n-C14:1) (rxn08847_c0), EC 3.1.1.5
   H2O + 2-Acyl-sn-glycero-3-phosphoglycerol tetradec-7-enoyl -> H+ + Glycerophosphoglycerol + tetradecenoate  (cytosol_0)
   Genes: MIT1002_00479

175. diacylglycerol kinase (n-C18:0) (rxn08299_c0), EC 2.7.1.107
   ATP + 1,2-Diacyl-sn-glycerol dioctadecanoyl -> ADP + 1,2-dioctadecanoyl-sn-glycerol 3-phosphate  (cytosol_0)
   Genes: MIT1002_00301

176. Adenosine 3 5 bisphosphate 3 phosphohydrolase (rxn00137_c0), EC 3.1.3.7
   H2O + Adenosine 3-5-bisphosphate -> Phosphate + AMP  (cytosol_0)
   Genes: MIT1002_01272 or MIT1002_03993

177. isopentadecanoyl-phosphatidylserine decarboxylase (rxn10235_c0), EC 4.1.1.65
   2 H+ + Diisopentadecanoylphosphatidylserine -> CO2 + Diisopentadecanoylphosphatidylethanolamine  (cytosol_0)
   Genes: MIT1002_00494

178. ATP:D-fructose 6-phosphotransferase (rxn00547_c0), EC 2.7.1.1, 2.7.1.4
   ATP + D-Fructose -> ADP + H+ + D-fructose-6-phosphate  (cytosol_0)
   Genes: MIT1002_03770

179. Phosphatidylserine decarboxylase (n-C16:0) (rxn09200_c0), EC 4.1.1.65
   2 H+ + phosphatidylserine dihexadecanoyl -> CO2 + phosphatidylethanolamine dihexadecanoyl  (cytosol_0)
   Genes: MIT1002_00494

180. rxn04132 (rxn04132_c0)
   H2O + 5-Hydroxyisourate -> CO2 + H+ + (R)-Allantoin  (cytosol_0)
   Genes: unknown gene

181. Se-Adenosylselenohomocysteine hydrolase (rxn03378_c0), EC 3.3.1.1
   H2O + Se-Adenosylselenohomocysteine <-> Adenosine + Selenohomocysteine  (cytosol_0)
   Genes: MIT1002_03274

182. dTDPglucose 4-epimerase (rxn02138_c0), EC 5.1.3.2
   dTDPglucose <-> dTDP-galactose  (cytosol_0)
   Genes: MIT1002_00970

183. Lysophospholipase L2 (2-acylglycerophosphoethanolamine, n-C14:1) (rxn08840_c0), EC 3.1.1.5
   H2O + 2-Acyl-sn-glycero-3-phosphoethanolamine tetradec-7-enoyl -> H+ + Glycerophosphoethanolamine + tetradecenoate  (cytosol_0)
   Genes: MIT1002_00479

184. isotetradecanoyl-phosphatidylserine decarboxylase (rxn10234_c0), EC 4.1.1.65
   2 H+ + Diisotetradecanoylphosphatidylserine -> CO2 + Diisotetradecanoylphosphatidylethanolamine  (cytosol_0)
   Genes: MIT1002_00494

185. methanol hydrogen peroxide oxidoreductase (rxn00427_c0), EC 1.11.1.21, 1.11.1.6, 1.11.1.7
   H2O2 + Methanol <-> 2 H2O + Formaldehyde  (cytosol_0)
   Genes: MIT1002_03345 or MIT1002_02513 or MIT1002_00461 or MIT1002_03530 or MIT1002_02464

186. FACOAL140(ISO) (rxn05247_c0), EC 6.2.1.3
   ATP + CoA + fa1 -> PPi + AMP + fa1coa  (cytosol_0)
   Genes: MIT1002_02588 or MIT1002_00765 or MIT1002_02363

187. Glycerone phosphate phosphohydrolase (alkaline optimum) (rxn00743_c0), EC 3.1.3.1, 3.1.3.2
   H2O + Glycerone-phosphate -> Phosphate + Glycerone  (cytosol_0)
   Genes: MIT1002_02829

188. FACOAL170(ISO) (rxn05252_c0), EC 6.2.1.3
   ATP + CoA + fa11 -> PPi + AMP + fa11coa  (cytosol_0)
   Genes: MIT1002_02588 or MIT1002_00765 or MIT1002_02363

189. anteisoheptadecanoyl-phosphatidylserine decarboxylase (rxn10233_c0), EC 4.1.1.65
   2 H+ + Dianteisoheptadecanoylphosphatidylserine -> CO2 + Dianteisoheptadecanoylphosphatidylethanolamine  (cytosol_0)
   Genes: MIT1002_00494

190. Lysophospholipase L1 (2-acylglycerophosphoethanolamine, n-C18:0) (periplasm) (rxn08808_c0), EC 3.1.1.5
   H2O + H+ + L-2-Lysophosphatidylethanolamine -> Glycerophosphoethanolamine + ocdca  (cytosol_0)
   Genes: MIT1002_00479

191. N -Carbamoyl-D-amino acid amidohydrolase (rxn06123_c0), EC 3.5.1.77
   H2O + H+ + N-Carbamoyl-D-amino acid -> CO2 + NH3 + D-Amino acid  (cytosol_0)
   Genes: MIT1002_03761

192. FACOAL150(ISO) (rxn05249_c0), EC 6.2.1.3
   ATP + CoA + fa3 -> PPi + AMP + fa3coa  (cytosol_0)
   Genes: MIT1002_02363 or MIT1002_00765 or MIT1002_02588

193. Phosphatidylserine decarboxylase (n-C14:1) (rxn09199_c0), EC 4.1.1.65
   2 H+ + phosphatidylserine ditetradec-7-enoyl -> CO2 + phosphatidylethanolamine ditetradec-7-enoyl  (cytosol_0)
   Genes: MIT1002_00494

194. 3-isopropylmalate dehydratase (rxn12193_c0), EC 4.2.1.33
   2-Isopropylmalate <-> 3-Isopropylmalate  (cytosol_0)
   Genes: MIT1002_00947 or MIT1002_00946

195. 3-isopropylmalate dehydrogenase (rxn11245_c0), EC 1.1.1.85
   NAD + 3-Isopropylmalate -> NADH + CO2 + 4MOP  (cytosol_0)
   Genes: MIT1002_00948

196. L-Histidinol:NAD+ oxidoreductase (rxn00859_c0), EC 1.1.1.23
   H2O + 2 NAD + L-Histidinol <-> 2 NADH + 3 H+ + L-Histidine  (cytosol_0)
   Genes: MIT1002_02633

197. Lysophospholipase L2 (2-acylglycerophosphotidate, n-C14:1) (rxn08819_c0), EC 3.1.1.5
   H2O + 2-tetradec-7-enoyl-sn-glycerol 3-phosphate -> 2 H+ + Glycerol-3-phosphate + tetradecenoate  (cytosol_0)
   Genes: MIT1002_00479

198. diacylglycerol kinase (n-C12:0) (rxn08294_c0), EC 2.7.1.107
   ATP + 1,2-Diacyl-sn-glycerol didodecanoyl -> ADP + 1,2-didodecanoyl-sn-glycerol 3-phosphate  (cytosol_0)
   Genes: MIT1002_00301

199. Undecaprenyl-diphospho-N-acetylmuramoyl-(N-acetylglucosamine)- (rxn03409_c0), EC 6.3.1.2
   ATP + NH3 + Undecaprenyl-diphospho-N-acetylmuramoyl--N-acetylglucosamine-L-ala-D-glu-meso-2-6-diaminopimeloyl-D-ala-D-ala -> ADP + Phosphate + H+ + Undecaprenyl-diphospho-N-acetylmuramoyl-(N-acetylglucosamine)-L-alanyl-D-glutaminyl-meso-2,6-diaminopimeloyl-D-alanyl-D-alanine  (cytosol_0)
   Genes: MIT1002_03183

200. Phosphatidylserine decarboxylase (n-C18:1) (rxn09203_c0), EC 4.1.1.65
   2 H+ + phosphatidylserine dioctadec-11-enoyl -> CO2 + phosphatidylethanolamine dioctadec-11-enoyl  (cytosol_0)
   Genes: MIT1002_00494

201. rxn04133 (rxn04133_c0)
   H2O + 5-Hydroxyisourate -> CO2 + H+ + Allantoin  (cytosol_0)
   Genes: unknown gene

202. glutathione:NAD+ oxidoreductase (rxn00070_c0), EC 1.8.1.7
   NAD + 2 GSH <-> NADH + H+ + Oxidized glutathione  (cytosol_0)
   Genes: MIT1002_03638

203. isoheptadecanoyl-phosphatidylserine decarboxylase (rxn10232_c0), EC 4.1.1.65
   2 H+ + Diisoheptadecanoylphosphatidylserine -> CO2 + Diisoheptadecanoylphosphatidylethanolamine  (cytosol_0)
   Genes: MIT1002_00494

204. diacylglycerol kinase (n-C14:0) (rxn08295_c0), EC 2.7.1.107
   ATP + 1,2-Diacyl-sn-glycerol ditetradecanoyl -> ADP + 1,2-ditetradecanoyl-sn-glycerol 3-phosphate  (cytosol_0)
   Genes: MIT1002_00301

205. 4-(phosphonooxy)threonine:NAD oxidoreductase (rxn11663_c0), EC 1.1.1.262
   NAD + 4-(Phosphonooxy)-threonine -> NADH + CO2 + 3-Amino-2-oxopropyl phosphate  (cytosol_0)
   Genes: MIT1002_00782

206. diacylglycerol kinase (n-C16:1) (rxn08298_c0), EC 2.7.1.107
   ATP + 1,2-Diacyl-sn-glycerol dihexadec-9-enoyl -> ADP + 1,2-dihexadec-9-enoyl-sn-glycerol 3-phosphate  (cytosol_0)
   Genes: MIT1002_00301

207. RXN-13329 (rxn23589_c0)
   NH3 + Glyoxalate -> H2O + Iminoglycine  (cytosol_0)
   Genes: unknown gene

208. D-glucose-6-phosphate:NADP+ 1-oxidoreductase (rxn15072_c0), EC 1.1.1.49
   NADP + 6-O-phosphonato-alpha-D-glucopyranose <-> NADPH + H+ + 6-phospho-D-glucono-1-5-lactone  (cytosol_0)
   Genes: MIT1002_02407

209. enterobactin Fe(III) binding (spontaneous) (rxn08502_e0)
   Enterobactin + fe3 -> Fe-enterochlin  (extracellular_0)
   Genes: unknown gene

210. 2-Acetolactate pyruvate-lyase (carboxylating) (rxn02185_c0), EC 2.2.1.6
   TPP + ALCTT <-> Pyruvate + 2-Hydroxyethyl-ThPP  (cytosol_0)
   Genes: MIT1002_03780 or MIT1002_00504 or MIT1002_00503

211. (S)-2-Acetolactate pyruvate-lyase (carboxylating) (rxn15491_c0), EC 2.2.1.6
   TPP + (2S)-2-hydroxy-2-methyl-3-oxobutanoate <-> Pyruvate + 2-Hydroxyethyl-ThPP  (cytosol_0)
   Genes: MIT1002_03780 or MIT1002_00504 or MIT1002_00503

212. (S)-2-Aceto-2-hydroxybutanoate pyruvate-lyase (carboxylating) (rxn03194_c0), EC 2.2.1.6
   2-Oxobutyrate + 2-Hydroxyethyl-ThPP <-> TPP + 2-Aceto-2-hydroxybutanoate  (cytosol_0)
   Genes: MIT1002_00503 or MIT1002_03780 or MIT1002_00504

213. biotin-carboxyl-carrier-protein:carbon-dioxide ligase (ADP-forming) (rxn06672_c0), EC 6.3.4.14
   ATP + H2CO3 + Holo-[carboxylase] -> ADP + Phosphate + H+ + Carboxybiotin-carboxyl-carrier protein  (cytosol_0)
   Genes: MIT1002_03943

214. Acetyl-CoA:carbon-dioxide ligase (ADP-forming) (rxn06673_c0), EC 6.4.1.2
   Acetyl-CoA + Carboxybiotin-carboxyl-carrier protein -> Malonyl-CoA + Holo-[carboxylase]  (cytosol_0)
   Genes: MIT1002_02528 or MIT1002_01019